1196178.3 (emmamglass/PATHGENN): Inositol phosphate metabolism
Organism: Listeria monocytogenes serotype 1/2a str. 98-2035
11 reactions and 15 genes.
The model file names no subsystems; reactions are grouped by the subsystem or pathway that their identifiers have in BiGG, VMH, KEGG or MetaCyc, so a group may be only a fragment of its pathway.
Identifiers like lmn:LM5578_0420 are KEGG genes, often of other species, which seem to stand in for this genome's matching genes.

reaction | equation | compartment | EC | gene rule | PMID
3D-(3,5/4)-Trihydroxycyclohexane-1,2-Dione Acylhydrolase (Decyclizing) | 5-Deoxy glucuronic acid + H+ -> DKDI + H2O | cytosol | 3.7.1.-, 3.7.1.22 | lmn:LM5578_0420 | -
5-Deoxy-Glucuranate Isomerase | 5-Deoxy glucuronic acid <-> DKH | cytosol | 5.3.1.- | lmn:LM5578_0418 | -
scyllo-inositol:NADP+ oxidoreductase | scyllo-Inositol + NADP <-> NADPH + H+ + 2-Inosose | cytosol | 1.1.1.-, 1.1.1.371 | chit:FW415_06790 or bco:Bcell_0482 or liv:LIV_1702 or lmn:LM5578_2362 | -
2,4,6/3,5-pentahydroxycyclohexanone 2-isomerase | (2R,3R,4S,5S,6R)-2,3,4,5,6-pentahydroxycyclohexanone <-> 2-Inosose | cytosol | 5.3.99.-, 5.3.99.11 | bami:KSO_000740 | -
2,4,6/3,5-Pentahydroxycyclohexanone hydro-lyase | 2-Inosose -> DKDI + H2O | cytosol | 4.2.1.44 | eav:EH197_20120 or lha:LHA_0081 | -
Scyllo-Inositol:Nad+ Oxidoreductase | scyllo-Inositol + NAD <-> NADH + H+ + 2-Inosose | cytosol | 1.1.1.-, 1.1.1.370 | bkw:BkAM31D_22510 | -
1D-myo-Inositol 1-phosphate phosphohydrolase | Inositol 1-phosphate + H2O -> L-Inositol + Phosphate | cytosol | 3.1.3.25 | lmn:LM5578_1149 or eat:EAT1b_2794 | -
1D-myo-Inositol 4-phosphate phosphohydrolase | Inositol 4-phosphate + H2O -> Phosphate + L-Inositol | cytosol | 3.1.3.25 | lmn:LM5578_1149 or eat:EAT1b_2794 | -
D-Chiro-Inositol:Nad+ Oxidoreductase | (+)-chiro-inositol + NAD <-> (2R,3R,4S,5S,6R)-2,3,4,5,6-pentahydroxycyclohexanone + NADH + H+ | cytosol | 1.1.1.18, 1.1.1.369 | rbz:B9057_15570 | -
ATP:5-dehydro-2-deoxy-D-gluconate 6-phosphotransferase | 5-Dehydro-2-deoxy-D-gluconate + ATP <-> ADP + H+ + DKHP | cytosol | 2.7.1.92 | lmn:LM5578_0419 | -
2-Deoxy-5-Keto-D-Gluconic Acid 6-Phosphate Dihydroxyacetone Phosphate-Lyase | DKHP <-> Glycerone-phosphate + 3-Oxopropanoate | cytosol | 4.1.2.29 | lmo:lmo2556 | -